Starch and sucrose metabolism in Lactobacillus gasseri
Subsystem of Lactobacillus gasseri strain AL3 (Tjmoutinho/Lactobacillus), a genome-scale metabolic model of Lactobacillus gasseri. It holds 12 reactions and 13 genes.
The model file names no subsystems; reactions are grouped by the subsystem or pathway that their identifiers have in BiGG, VMH, KEGG or MetaCyc, so a group may be only a fragment of its pathway.

reaction | equation | compartment | EC | gene rule | PMID
alpha,alpha-Trehalose:orthophosphate beta-D-glucosyltransferase | Phosphate + TRHL <=> D-Glucose + beta-D-Glucose 1-phosphate | cytosol | 2.4.1.64 | 1596__SBML_DOT3SBML_DOT__peg_._1421 | -
Maltose:phosphate 1-beta-D-glucosyltransferase | Phosphate + Maltose <=> D-Glucose + beta-D-Glucose 1-phosphate | cytosol | 2.4.1.8 | 1596__SBML_DOT3SBML_DOT__peg_._1421 | -
alpha,alpha-Trehalose-6-phosphate phosphoglucohydrolase | H2O + Trehalose 6-phosphate <=> D-Glucose + D-glucose-6-phosphate | cytosol | 3.2.1.122, 3.2.1.93 | 1596__SBML_DOT3SBML_DOT__peg_._1017 or 1596__SBML_DOT3SBML_DOT__peg_._976 or 1596__SBML_DOT3SBML_DOT__peg_._991 | -
Maltodextrin glucosidase (maltotriose) | H2O + Amylotriose <=> D-Glucose + Maltose | cytosol | 2.4.1.8, 3.2.1.20 | 1596__SBML_DOT3SBML_DOT__peg_._1419 | -
Dextrin 6-alpha-D-glucanohydrolase | H2O + Starch <=> D-Glucose + Amylose | cytosol | 3.2.1.33 | 1596__SBML_DOT3SBML_DOT__peg_._684 | -
alpha,alpha-Trehalose glucohydrolase | H2O + TRHL <=> 2 D-Glucose | cytosol | 3.2.1.28 | 1596__SBML_DOT3SBML_DOT__peg_._543 | -
maltose glucohydrolase | H2O + Maltose => 2 D-Glucose | cytosol | 3.2.1.20 | 1596__SBML_DOT3SBML_DOT__peg_._1419 or 1596__SBML_DOT3SBML_DOT__peg_._1726 | -
beta-D-Glucose 1-phosphate 1,6-phosphomutase | beta-D-Glucose 1-phosphate <=> beta-D-Glucose 6-phosphate | cytosol | 5.4.2.6 | (1596__SBML_DOT3SBML_DOT__peg_._1422 or 1596__SBML_DOT3SBML_DOT__peg_._683) or (1596__SBML_DOT3SBML_DOT__peg_._1422 or 1596__SBML_DOT3SBML_DOT__peg_._683) | -
cellobiose glucohydrolase | H2O + CELB => 2 beta-D-Glucose | cytosol | 3.2.1.21 | 1596__SBML_DOT3SBML_DOT__peg_._1602 | -
cellobiose glucohydrolase | H2O + CELB => 2 D-Glucose | cytosol | 3.2.1.21, 3.2.1.74 | 1596__SBML_DOT3SBML_DOT__peg_._1602 | -
sucrose:phosphate alpha-D-glucosyltransferase | Phosphate + Sucrose <=> D-Fructose + Glucose-1-phosphate | cytosol | 2.4.1.7 | 1596__SBML_DOT3SBML_DOT__peg_._1155 | -
3-phospho-D-glyceroyl-phosphate:alpha-D-glucose-1-phosphate 6-phosphotransferase | H+ + Glucose-1-phosphate + 1,3-Bisphospho-D-glycerate <=> 3-Phosphoglycerate + alpha-D-glucose-1,6-biphosphate | cytosol | 2.7.1.106 | 1596__SBML_DOT3SBML_DOT__peg_._451 | -

Genes: 1596__SBML_DOT3SBML_DOT__peg_._1419, 1596__SBML_DOT3SBML_DOT__peg_._1726, 1596__SBML_DOT3SBML_DOT__peg_._1421, 1596__SBML_DOT3SBML_DOT__peg_._1602, 1596__SBML_DOT3SBML_DOT__peg_._451, 1596__SBML_DOT3SBML_DOT__peg_._1422, 1596__SBML_DOT3SBML_DOT__peg_._683, 1596__SBML_DOT3SBML_DOT__peg_._1017, 1596__SBML_DOT3SBML_DOT__peg_._976, 1596__SBML_DOT3SBML_DOT__peg_._991, 1596__SBML_DOT3SBML_DOT__peg_._684, 1596__SBML_DOT3SBML_DOT__peg_._543, 1596__SBML_DOT3SBML_DOT__peg_._1155